One subsystem of S82_minglc_871_04-11-2021 (andreas-wagner-uzh/community-assembly-2022), a genome-scale metabolic model of an organism or community that the file does not name: 775 reactions (part 2 of 3).
The model file names no subsystems; reactions are grouped by the subsystem or pathway that their identifiers have in BiGG, VMH, KEGG or MetaCyc, so a group may be only a fragment of its pathway.

reaction | equation | compartment | EC | gene rule | PMID
ijo1366_T_ECOLI_1924_L_LACtex | lac-L [extracellular space] <=> lac-L [periplasm] | several | - | - | -
ijo1366_T_ECOLI_1851_L_LACt2rpp | H+ [periplasm] + lac-L [periplasm] <=> H+ [cytosol] + lac-L [cytosol] | several | - | - | -
ijo1366_T_ECOLI_1744_FECRMtonex | H+ [periplasm] + fecrm [extracellular space] => H+ [cytosol] + fecrm [periplasm] | several | - | - | -
ijo1366_T_ECOLI_1556_FECRMabcpp | H2O [cytosol] + ATP [cytosol] + fecrm [periplasm] => ADP [cytosol] + Phosphate [cytosol] + H+ [cytosol] + fecrm [cytosol] | several | - | - | -
ijo1366_T_ECOLI_1505_ARBTNtpp | H+ [periplasm] + Aerobactin minus Fe3 [cytosol] => H+ [cytosol] + arbtn [periplasm] | several | - | - | -
ijo1366_T_ECOLI_1506_ARBTNtex | H+ [periplasm] + arbtn [periplasm] => H+ [cytosol] + arbtn [extracellular space] | several | - | - | -
ijo1366_T_ECOLI_1769_G3PEtex | g3pe [extracellular space] <=> Glycerophosphoethanolamine [periplasm] | several | - | - | -
ijo1366_T_ECOLI_1560_G3PEabcpp | H2O [cytosol] + ATP [cytosol] + Glycerophosphoethanolamine [periplasm] => ADP [cytosol] + Phosphate [cytosol] + H+ [cytosol] + g3pe [cytosol] | several | - | - | -
ijo1366_T_ECOLI_2012_PPTtex | ppt [extracellular space] <=> ppt [periplasm] | several | - | - | -
ijo1366_T_ECOLI_2073_XYLUtex | xylu-L [extracellular space] <=> xylu-L [periplasm] | several | - | - | -
ijo1366_T_ECOLI_1895_XYLUt2pp | H+ [periplasm] + xylu-L [periplasm] => H+ [cytosol] + xylu-L [cytosol] | several | - | - | -
ijo1366_T_ECOLI_1754_FRUtex | fru [extracellular space] <=> fru [periplasm] | several | - | - | -
ijo1366_T_ECOLI_1755_FRUptspp | Phosphoenolpyruvate [cytosol] + fru [periplasm] => Pyruvate [cytosol] + f1p [cytosol] | several | - | - | -
ijo1366_T_ECOLI_1756_FRUpts2pp | Phosphoenolpyruvate [cytosol] + fru [periplasm] => Pyruvate [cytosol] + D-fructose-6-phosphate [cytosol] | several | - | - | -
ijo1366_T_ECOLI_1721_FEENTERtpp | H+ [periplasm] + Enterochelin [cytosol] => H+ [cytosol] + enter [periplasm] | several | - | - | -
ijo1366_T_ECOLI_1722_FEENTERtex | H+ [periplasm] + enter [periplasm] => H+ [cytosol] + enter [extracellular space] | several | - | - | -
ijo1366_T_ECOLI_1621_PGP160abcpp | H2O [cytosol] + ATP [cytosol] + Phosphatidylglycerophosphate (dihexadecanoyl, n-C16:0) [cytosol] => ADP [cytosol] + Phosphate [cytosol] + H+ [cytosol] + pgp160 [periplasm] | several | - | - | -
ijo1366_T_ECOLI_1897_H2tex | h2 [extracellular space] <=> h2 [periplasm] | several | - | - | -
ijo1366_T_ECOLI_1898_H2tpp | h2 [periplasm] <=> H2 [cytosol] | several | - | - | -
ijo1366_ECOLI_1421_HYD3pp_nottransport | 2 H+ [cytosol] + H2 [cytosol] + 2dmmq8 [cytosol] => 2-Demethylmenaquinol 8 [cytosol] + 2 H+ [periplasm] | several | - | - | -
ijo1366_ECOLI_1424_TMAOR2pp_nottransport | 2-Demethylmenaquinol 8 [cytosol] + H+ [periplasm] + tmao [periplasm] => H2O [periplasm] + tma [periplasm] + 2dmmq8 [cytosol] | several | - | - | -
ijo1366_ECOLI_1422_NADH18pp_nottransport | NADH [cytosol] + 4 H+ [cytosol] + 2dmmq8 [cytosol] => 2-Demethylmenaquinol 8 [cytosol] + NAD [cytosol] + 3 H+ [periplasm] | several | - | - | -
ijo1366_ECOLI_1423_DMSOR2pp_nottransport | 2-Demethylmenaquinol 8 [cytosol] + DMSO [periplasm] => H2O [periplasm] + Methyl sulfide [periplasm] + 2dmmq8 [cytosol] | several | - | - | -
ijo1366_T_ECOLI_1986_NO3tex | no3 [extracellular space] <=> Nitrate [periplasm] | several | - | - | -
ijo1366_T_ECOLI_2041_THYMtex | thym [extracellular space] <=> thym [periplasm] | several | - | - | -
ijo1366_ECOLI_1580_LIPAabcpp_nottransport | H2O [cytosol] + ATP [cytosol] + lipa [cytosol] => ADP [cytosol] + Phosphate [cytosol] + H+ [cytosol] + lipa [periplasm] | several | - | - | -
ECOLI_1932_LIPAtex_nottransport | lipa [periplasm] => lipa [extracellular space] | several | - | - | -
Lipid A transport via ABC system (periplasm to extracellular) | H2O [cytosol] + ATP [cytosol] + lipa [periplasm] => ADP [cytosol] + Phosphate [cytosol] + H+ [cytosol] + lipa [extracellular space] | several | - | - | -
ijo1366_T_ECOLI_1728_F6Ptex | f6p [extracellular space] <=> f6p [periplasm] | several | - | - | -
ijo1366_T_ECOLI_1729_F6Pt6_2pp | 2 Phosphate [cytosol] + f6p [periplasm] => 2 Phosphate [periplasm] + D-fructose-6-phosphate [cytosol] | several | - | - | -
ijo1366_T_ECOLI_1609_PE180abcpp | H2O [cytosol] + ATP [cytosol] + Phosphatidylethanolamine (dioctadecanoyl, n-C18:0) [cytosol] => ADP [cytosol] + Phosphate [cytosol] + H+ [cytosol] + pe180 [periplasm] | several | - | - | -
ijo1366_ECOLI_1474_ATPS4rpp_nottransport | ADP [cytosol] + Phosphate [cytosol] + 4 H+ [periplasm] <=> H2O [cytosol] + ATP [cytosol] + 3 H+ [cytosol] | several | - | - | -
ijo1366_T_ECOLI_1914_ILEtex | ile-L [extracellular space] <=> ile-L [periplasm] | several | - | - | -
ijo1366_T_ECOLI_1844_ILEt2rpp | H+ [periplasm] + ile-L [periplasm] <=> H+ [cytosol] + L-Isoleucine [cytosol] | several | - | - | -
ijo1366_T_ECOLI_1574_ILEabcpp | H2O [cytosol] + ATP [cytosol] + ile-L [periplasm] => ADP [cytosol] + Phosphate [cytosol] + H+ [cytosol] + L-Isoleucine [cytosol] | several | - | - | -
ijo1366_T_ECOLI_1954_MG2tex | mg2 [extracellular space] <=> mg2 [periplasm] | several | - | - | -
ijo1366_T_ECOLI_1362_MG2t3_2pp | 2 H+ [cytosol] + mg2 [periplasm] <=> 2 H+ [periplasm] + Mg [cytosol] | several | - | - | -
ijo1366_T_ECOLI_1955_MG2tpp | mg2 [periplasm] => Mg [cytosol] | several | - | - | -
ijo1366_T_ECOLI_1591_MG2uabcpp | H2O [cytosol] + ATP [cytosol] + mg2 [periplasm] => ADP [cytosol] + Phosphate [cytosol] + H+ [cytosol] + Mg [cytosol] | several | - | - | -
ijo1366_T_ECOLI_1654_CGLYtex | cgly [extracellular space] <=> cgly [periplasm] | several | - | - | -
ijo1366_T_ECOLI_1527_CGLYabcpp | H2O [cytosol] + ATP [cytosol] + cgly [periplasm] => ADP [cytosol] + Phosphate [cytosol] + H+ [cytosol] + cgly [cytosol] | several | - | - | -
ijo1366_T_ECOLI_1916_INDOLEtex | indole [extracellular space] <=> indole [periplasm] | several | - | - | -
ijo1366_T_ECOLI_1845_INDOLEt2rpp | H+ [periplasm] + indole [periplasm] <=> H+ [cytosol] + indole [cytosol] | several | - | - | -
ijo1366_T_ECOLI_1837_INDOLEt2pp | H+ [cytosol] + indole [cytosol] => H+ [periplasm] + indole [periplasm] | several | - | - | -
ijo1366_T_ECOLI_1469_ADNtex | adn [extracellular space] <=> adn [periplasm] | several | - | - | -
ijo1366_T_ECOLI_1471_ADNt2rpp | H+ [periplasm] + adn [periplasm] <=> H+ [cytosol] + adn [cytosol] | several | - | - | -
ijo1366_T_ECOLI_1470_ADNt2pp | H+ [periplasm] + adn [periplasm] => H+ [cytosol] + adn [cytosol] | several | - | - | -
ijo1366_T_ECOLI_1384_12DGR160tipp | 12dgr160 [periplasm] => 1,2-Diacyl-sn-glycerol (dihexadecanoyl, n-C16:0) [cytosol] | several | - | - | -
ijo1366_T_ECOLI_1991_O2tpp | O2 [periplasm] <=> O2 [cytosol] | several | - | - | -
ijo1366_T_ECOLI_1966_N2Otex | n2o [extracellular space] <=> n2o [periplasm] | several | - | - | -
ijo1366_T_ECOLI_1967_N2Otpp | n2o [periplasm] <=> n2o [cytosol] | several | - | - | -
ijo1366_T_ECOLI_1934_LYXtex | lyx-L [extracellular space] <=> lyx-L [periplasm] | several | - | - | -
ijo1366_T_ECOLI_1857_LYXt2pp | H+ [periplasm] + lyx-L [periplasm] => H+ [cytosol] + lyx-L [cytosol] | several | - | - | -
ijo1366_T_ECOLI_1435_HCINNMtex | 3hcinnm [extracellular space] <=> 3hcinnm [periplasm] | several | - | - | -
ijo1366_T_ECOLI_1436_HCINNMt2rpp | 3hcinnm [periplasm] + H+ [periplasm] <=> 3-hydroxycinnamic acid [cytosol] + H+ [cytosol] | several | - | - | -
ijo1366_T_ECOLI_1466_ACSERtex | acser [extracellular space] <=> acser [periplasm] | several | - | - | -
ijo1366_T_ECOLI_1443_4HOXPACDtex | 4hoxpacd [extracellular space] <=> 4hoxpacd [periplasm] | several | - | - | -
ijo1366_T_ECOLI_1429_2AGPA141tipp | 2tdec7eg3p [periplasm] => 2-tetradec-7-enoyl-sn-glycerol 3-phosphate [cytosol] | several | - | - | -
ijo1366_T_ECOLI_1417_2AGPG181tipp | 2agpg181 [periplasm] => 2-Acyl-sn-glycero-3-phosphoglycerol (n-C18:1) [cytosol] | several | - | - | -
ijo1366_T_ECOLI_1660_CMPtex | cmp [extracellular space] <=> cmp [periplasm] | several | - | - | -
ijo1366_T_ECOLI_2026_SO2tex | so2 [extracellular space] <=> so2 [periplasm] | several | - | - | -
ijo1366_T_ECOLI_2027_SO2tpp | so2 [periplasm] <=> so2 [cytosol] | several | - | - | -
ijo1366_T_ECOLI_2040_THRPtex | thrp [extracellular space] <=> thrp [periplasm] | several | - | - | -
ijo1366_T_ECOLI_1759_FRUURtex | fruur [extracellular space] <=> fruur [periplasm] | several | - | - | -
ijo1366_T_ECOLI_1760_FRUURt2rpp | H+ [periplasm] + fruur [periplasm] <=> H+ [cytosol] + fruur [cytosol] | several | - | - | -
ijo1366_T_ECOLI_2053_TYRPtex | tyrp [extracellular space] <=> tyrp [periplasm] | several | - | - | -
ijo1366_T_ECOLI_1599_PA141abcpp | H2O [cytosol] + ATP [cytosol] + 1,2-ditetradec-7-enoyl-sn-glycerol 3-phosphate [cytosol] => ADP [cytosol] + Phosphate [cytosol] + H+ [cytosol] + pa141 [periplasm] | several | - | - | -
ijo1366_T_ECOLI_2035_TARTRtex | tartr-L [extracellular space] <=> tartr-L [periplasm] | several | - | - | -
ijo1366_T_ECOLI_1577_K2L4Aabcpp | H2O [cytosol] + ATP [cytosol] + kdo2lipid4 [cytosol] => ADP [cytosol] + Phosphate [cytosol] + H+ [cytosol] + kdo2lipid4 [periplasm] | several | - | - | -
T_ECOLI_1922_K2L4Atex | kdo2lipid4 [periplasm] => kdo2-lipid iva [extracellular space] | several | - | - | -
KDO(2)-lipid IV A transport via ABC system (periplasm to extracellular) | H2O [cytosol] + ATP [cytosol] + kdo2lipid4 [periplasm] => ADP [cytosol] + Phosphate [cytosol] + H+ [cytosol] + kdo2-lipid iva [extracellular space] | several | - | - | -
ijo1366_T_ECOLI_1705_DINStex | din [extracellular space] <=> din [periplasm] | several | - | - | -
ijo1366_T_ECOLI_1706_DINSt2pp | H+ [periplasm] + din [periplasm] => H+ [cytosol] + Deoxyinosine [cytosol] | several | - | - | -
ijo1366_T_ECOLI_1427_2AGPA181tipp | 2odec11eg3p [periplasm] => 2-octadec-11-enoyl-sn-glycerol 3-phosphate [cytosol] | several | - | - | -
ijo1366_T_ECOLI_1964_MSO3tex | mso3 [extracellular space] <=> mso3 [periplasm] | several | - | - | -
ijo1366_T_ECOLI_1593_MSO3abcpp | H2O [cytosol] + ATP [cytosol] + mso3 [periplasm] => ADP [cytosol] + Phosphate [cytosol] + H+ [cytosol] + mso3 [cytosol] | several | - | - | -
ijo1366_T_ECOLI_1430_2AGPA140tipp | 2tdecg3p [periplasm] => 2-tetradecanoyl-sn-glycerol 3-phosphate [cytosol] | several | - | - | -
ijo1366_T_ECOLI_1925_3PEPTtex | LalaDgluMdap [extracellular space] <=> LalaDgluMdap [periplasm] | several | - | - | -
ijo1366_ECOLI_1926_3PEPTabcpp_nottransport | H2O [cytosol] + ATP [cytosol] + LalaDgluMdap [periplasm] => ADP [cytosol] + Phosphate [cytosol] + H+ [cytosol] + L-alanine-D-glutamate-meso-2,6-diaminoheptanedioate [cytosol] | several | - | - | -
ijo1366_T_ECOLI_1781_GALCTNtex | galctn-D [extracellular space] <=> galctn-D [periplasm] | several | - | - | -
ijo1366_T_ECOLI_1782_GALCTNt2pp | H+ [periplasm] + galctn-D [periplasm] => H+ [cytosol] + galctn-D [cytosol] | several | - | - | -
ijo1366_T_ECOLI_1700_DGSNtex | dgsn [extracellular space] <=> Deoxyguanosine [periplasm] | several | - | - | -
ijo1366_T_ECOLI_1701_DGSNt2pp | H+ [periplasm] + Deoxyguanosine [periplasm] => H+ [cytosol] + Deoxyguanosine [cytosol] | several | - | - | -
ijo1366_T_ECOLI_1906_HDCEAtexi | hdcea [extracellular space] => hdcea [periplasm] | several | - | - | -
ijo1366_ECOLI_1532_FACOAL161t2pp_nottransport | ATP [cytosol] + CoA [cytosol] + H+ [periplasm] + hdcea [periplasm] => PPi [cytosol] + AMP [cytosol] + H+ [cytosol] + Hexadecenoyl-CoA (n-C16:1CoA) [cytosol] | several | - | - | -
ijo1366_T_ECOLI_1418_2AGPA120tipp | 2ddecg3p [periplasm] => 2-dodecanoyl-sn-glycerol 3-phosphate [cytosol] | several | - | - | -
ijo1366_T_ECOLI_1838_Htex | h [extracellular space] <=> H+ [periplasm] | several | - | - | -
ijo1366_T_ECOLI_1416_2AGPG180tipp | 2agpg180 [periplasm] => 2-Acyl-sn-glycero-3-phosphoglycerol (n-C18:0) [cytosol] | several | - | - | -
ijo1366_T_ECOLI_1901_H2Otpp | H2O [periplasm] <=> H2O [cytosol] | several | - | - | -
T_ECOLI_1374_MPTG | 2 uaagmda [cytosol] => 2 H+ [cytosol] + 2 C03543 [cytosol] + murein5p5p [periplasm] | several | - | - | -
ECOLI_1965_MPTG2_nottransport | uaagmda [cytosol] + murein5p5p [periplasm] => H+ [cytosol] + C03543 [cytosol] + murein5p5p5p [periplasm] | several | - | - | -
Murein polymerizing transglycosylase 2 (three linked units) | uaagmda [cytosol] + murein5p5p [periplasm] => H+ [cytosol] + udcpdp [cytosol] + murein5p5p5p [periplasm] | several | - | - | -
ijo1366_T_ECOLI_1802_GLCRtex | glcr [extracellular space] <=> glcr [periplasm] | several | - | - | -
ijo1366_T_ECOLI_1803_GLCRt2rpp | H+ [periplasm] + glcr [periplasm] <=> H+ [cytosol] + glcr [cytosol] | several | - | - | -
ijo1366_T_ECOLI_1472_ADOCBLtonex | H+ [periplasm] + adocbl [extracellular space] => H+ [cytosol] + adocbl [periplasm] | several | - | - | -
ijo1366_T_ECOLI_1473_ADOCBLabcpp | H2O [cytosol] + ATP [cytosol] + adocbl [periplasm] => ADP [cytosol] + Phosphate [cytosol] + H+ [cytosol] + adocbl [cytosol] | several | - | - | -
ijo1366_T_ECOLI_1385_12DGR161tipp | 12dgr161 [periplasm] => 1,2-Diacyl-sn-glycerol (dihexadec-9-enoyl, n-C16:1) [cytosol] | several | - | - | -
ECOLI_1719_ECA4COLIPAtex_nottransport | eca4colipa [periplasm] => eca4colipa [extracellular space] | several | - | - | -
ijo1366_T_ECOLI_1610_PE181abcpp | H2O [cytosol] + ATP [cytosol] + Phosphatidylethanolamine (dioctadec-11-enoyl, n-C18:1) [cytosol] => ADP [cytosol] + Phosphate [cytosol] + H+ [cytosol] + pe181 [periplasm] | several | - | - | -
ijo1366_T_ECOLI_2017_PTRCtex | ptrc [extracellular space] <=> ptrc [periplasm] | several | - | - | -
ijo1366_T_ECOLI_1629_PTRCabcpp | H2O [cytosol] + ATP [cytosol] + ptrc [periplasm] => ADP [cytosol] + Phosphate [cytosol] + H+ [cytosol] + Putrescine [cytosol] | several | - | - | -
ijo1366_T_ECOLI_1873_PTRCt2pp | H+ [periplasm] + ptrc [periplasm] => H+ [cytosol] + Putrescine [cytosol] | several | - | - | -
ijo1366_T_ECOLI_1428_2AGPA180tipp | 2odecg3p [periplasm] => 2-octadecanoyl-sn-glycerol 3-phosphate [cytosol] | several | - | - | -
ijo1366_T_ECOLI_1618_PGP120abcpp | H2O [cytosol] + ATP [cytosol] + Phosphatidylglycerophosphate (didodecanoyl, n-C12:0) [cytosol] => ADP [cytosol] + Phosphate [cytosol] + H+ [cytosol] + pgp120 [periplasm] | several | - | - | -
ijo1366_T_ECOLI_1439_3UMPtex | 3ump [extracellular space] <=> 3ump [periplasm] | several | - | - | -
ijo1366_T_ECOLI_1820_GLYCtpp | glyc [cytosol] <=> glyc [periplasm] | several | - | - | -
ijo1366_T_ECOLI_1821_GLYCtex | glyc [extracellular space] <=> glyc [periplasm] | several | - | - | -
ijo1366_T_ECOLI_1900_H2Otex | h2o [extracellular space] <=> H2O [periplasm] | several | - | - | -
ijo1366_T_ECOLI_1382_12DGR140tipp | 12dgr140 [periplasm] => 1,2-Diacyl-sn-glycerol (ditetradecanoyl, n-C14:0) [cytosol] | several | - | - | -
ijo1366_T_ECOLI_1745_FEENTERtonex | H+ [periplasm] + feenter [extracellular space] => H+ [cytosol] + feenter [periplasm] | several | - | - | -
ijo1366_T_ECOLI_1557_FEENTERabcpp | H2O [cytosol] + ATP [cytosol] + feenter [periplasm] => ADP [cytosol] + Phosphate [cytosol] + H+ [cytosol] + feenter [cytosol] | several | - | - | -
T_ECOLI_1742_FECRMUtpp | H+ [periplasm] + fecrm-un [cytosol] => H+ [cytosol] + fecrm-un [periplasm] | several | - | - | -
T_ECOLI_1743_FECRMUtex | H+ [periplasm] + fecrm-un [periplasm] => H+ [cytosol] + fecrm-un [extracellular space] | several | - | - | -
Ferrichrome (minus Fe) secretion (to extracellular) | H+ [periplasm] + fecrm-un [periplasm] => H+ [cytosol] + fecrm-un [extracellular space] | several | - | - | -
ijo1366_T_ECOLI_2066_URItex | uri [extracellular space] <=> uri [periplasm] | several | - | - | -
ijo1366_T_ECOLI_1889_URIt2pp | H+ [periplasm] + uri [periplasm] => H+ [cytosol] + uri [cytosol] | several | - | - | -
ijo1366_T_ECOLI_1890_URIt2rpp | H+ [periplasm] + uri [periplasm] <=> H+ [cytosol] + uri [cytosol] | several | - | - | -
ijo1366_T_ECOLI_1407_2AGPE160tipp | 2agpe160 [periplasm] => 2-Acyl-sn-glycero-3-phosphoethanolamine (n-C16:0) [cytosol] | several | - | - | -
ijo1366_T_ECOLI_1675_CSNtex | csn [extracellular space] <=> csn [periplasm] | several | - | - | -
ijo1366_T_ECOLI_1676_CSNt2pp | H+ [periplasm] + csn [periplasm] => H+ [cytosol] + csn [cytosol] | several | - | - | -
ijo1366_T_ECOLI_1778_GAL1Ptex | gal1p [extracellular space] <=> gal1p [periplasm] | several | - | - | -
ijo1366_T_ECOLI_1937_MALTtexi | malt [extracellular space] => Maltose [periplasm] | several | - | - | -
ijo1366_T_ECOLI_1582_MALTabcpp | H2O [cytosol] + ATP [cytosol] + Maltose [periplasm] => ADP [cytosol] + Phosphate [cytosol] + H+ [cytosol] + Maltose [cytosol] | several | - | - | -
ijo1366_T_ECOLI_1691_DADNtex | dad-2 [extracellular space] <=> dad-2 [periplasm] | several | - | - | -
ijo1366_T_ECOLI_1692_DADNt2pp | H+ [periplasm] + dad-2 [periplasm] => H+ [cytosol] + dad-2 [cytosol] | several | - | - | -
ijo1366_T_ECOLI_2025_SKMtex | skm [extracellular space] <=> skm [periplasm] | several | - | - | -
ijo1366_T_ECOLI_1878_SKMt2pp | H+ [periplasm] + skm [periplasm] => H+ [cytosol] + skm [cytosol] | several | - | - | -
ijo1366_T_ECOLI_1608_PE161abcpp | H2O [cytosol] + ATP [cytosol] + Phosphatidylethanolamine (dihexadec-9enoyl, n-C16:1) [cytosol] => ADP [cytosol] + Phosphate [cytosol] + H+ [cytosol] + pe161 [periplasm] | several | - | - | -
ijo1366_T_ECOLI_1702_DHAtex | dha [extracellular space] <=> dha [periplasm] | several | - | - | -
ijo1366_T_ECOLI_1703_DHAtpp | dha [periplasm] <=> dha [cytosol] | several | - | - | -
ijo1366_T_ECOLI_1913_IDONtex | idon-L [extracellular space] <=> idon-L [periplasm] | several | - | - | -
ijo1366_T_ECOLI_1843_IDONt2rpp | H+ [periplasm] + idon-L [periplasm] <=> H+ [cytosol] + idon-L [cytosol] | several | - | - | -
ijo1366_T_ECOLI_1704_DIMPtex | dimp [extracellular space] <=> dimp [periplasm] | several | - | - | -
ijo1366_T_ECOLI_1950_METDtex | met-D [extracellular space] <=> met-D [periplasm] | several | - | - | -
ijo1366_T_ECOLI_1587_METDabcpp | H2O [cytosol] + ATP [cytosol] + met-D [periplasm] => ADP [cytosol] + Phosphate [cytosol] + H+ [cytosol] + met-D [cytosol] | several | - | - | -
ijo1366_ECOLI_2060_ULA4Ntppi_nottransport | Undecaprenyl phosphate-4-amino-4-deoxy-L-arabinose [cytosol] => uLa4n [periplasm] | several | - | - | -
ijo1366_T_ECOLI_2044_TMAOtex | tmao [extracellular space] <=> tmao [periplasm] | several | - | - | -
ijo1366_T_ECOLI_1977_NH4tpp | nh4 [periplasm] <=> NH3 [cytosol] | several | - | - | -
ijo1366_T_ECOLI_1511_ASCBtex | ascb-L [extracellular space] <=> ascb-L [periplasm] | several | - | - | -
ijo1366_T_ECOLI_1512_ASCBptspp | ascb-L [periplasm] + Phosphoenolpyruvate [cytosol] => Pyruvate [cytosol] + L-ascorbate-6-phosphate [cytosol] | several | - | - | -
ijo1366_T_ECOLI_1415_2AGPG161tipp | 2agpg161 [periplasm] => 2-Acyl-sn-glycero-3-phosphoglycerol (n-C16:1) [cytosol] | several | - | - | -
ijo1366_T_ECOLI_2029_SO4tex | so4 [extracellular space] <=> so4 [periplasm] | several | - | - | -
ijo1366_T_ECOLI_1631_SULabcpp | H2O [cytosol] + ATP [cytosol] + so4 [periplasm] => ADP [cytosol] + Phosphate [cytosol] + Sulfate [cytosol] + H+ [cytosol] | several | - | - | -
Sulfate transport in via proton symport (periplasm to cytoplasm) | so4 [periplasm] + H+ [periplasm] => Sulfate [cytosol] + H+ [cytosol] | several | - | - | -
ijo1366_T_ECOLI_2056_UDPACGALtex | udpacgal [extracellular space] <=> udpacgal [periplasm] | several | - | - | -
ijo1366_T_ECOLI_1994_OCDCEAtexi | ocdcea [extracellular space] => ocdcea [periplasm] | several | - | - | -
ijo1366_ECOLI_1535_FACOAL181t2pp_nottransport | ATP [cytosol] + CoA [cytosol] + H+ [periplasm] + ocdcea [periplasm] => PPi [cytosol] + AMP [cytosol] + H+ [cytosol] + Octadecenoyl-CoA (n-C18:1CoA) [cytosol] | several | - | - | -
ijo1366_T_ECOLI_1794_GDPtex | gdp [extracellular space] <=> gdp [periplasm] | several | - | - | -
ijo1366_ECOLI_1540_COLIPAabcpp_nottransport | H2O [cytosol] + ATP [cytosol] + Core oligosaccharide lipid A [cytosol] => ADP [cytosol] + Phosphate [cytosol] + H+ [cytosol] + colipa [periplasm] | several | - | - | -
ECOLI_1666_COLIPAtex_nottransport | colipa [periplasm] => colipa [extracellular space] | several | - | - | -
Core oligosaccharide lipid A transport via ABC system (periplasm to extracellular) | H2O [cytosol] + ATP [cytosol] + colipa [periplasm] => ADP [cytosol] + Phosphate [cytosol] + H+ [cytosol] + colipa [extracellular space] | several | - | - | -
ijo1366_T_ECOLI_1933_LYStex | lys-L [extracellular space] <=> lys-L [periplasm] | several | - | - | -
ijo1366_T_ECOLI_1856_LYSt2pp | lys-L [periplasm] + H+ [periplasm] => L-Lysine [cytosol] + H+ [cytosol] | several | - | - | -
ijo1366_T_ECOLI_1855_LYSt3pp | L-Lysine [cytosol] + H+ [periplasm] => lys-L [periplasm] + H+ [cytosol] | several | - | - | -
ijo1366_T_ECOLI_1394_CADVtpp | lys-L [periplasm] + H+ [periplasm] + 15dap [cytosol] => L-Lysine [cytosol] + H+ [cytosol] + 15dap [periplasm] | several | - | - | -
ijo1366_T_ECOLI_1395_DAPtex | 15dap [extracellular space] <=> 15dap [periplasm] | several | - | - | -
ijo1366_T_ECOLI_1581_LYSabcpp | H2O [cytosol] + ATP [cytosol] + lys-L [periplasm] => ADP [cytosol] + Phosphate [cytosol] + L-Lysine [cytosol] + H+ [cytosol] | several | - | - | -
ijo1366_T_ECOLI_1397_23CCMPtex | 23ccmp [extracellular space] <=> 23ccmp [periplasm] | several | - | - | -
ijo1366_T_ECOLI_1708_DMSOtex | dmso [extracellular space] <=> DMSO [periplasm] | several | - | - | -
ijo1366_T_ECOLI_1513_ASNtex | asn-L [extracellular space] <=> asn-L [periplasm] | several | - | - | -
ijo1366_T_ECOLI_1514_ASNabcpp | H2O [cytosol] + ATP [cytosol] + asn-L [periplasm] => ADP [cytosol] + Phosphate [cytosol] + H+ [cytosol] + L-Asparagine [cytosol] | several | - | - | -
ijo1366_T_ECOLI_1515_ASNt2rpp | H+ [periplasm] + asn-L [periplasm] <=> H+ [cytosol] + L-Asparagine [cytosol] | several | - | - | -
ijo1366_T_ECOLI_1833_GTPtex | gtp [extracellular space] <=> gtp [periplasm] | several | - | - | -
ijo1366_T_ECOLI_1710_DOPAtex | dopa [extracellular space] <=> dopa [periplasm] | several | - | - | -
ijo1366_T_ECOLI_1796_GLCtex | glc-D [extracellular space] <=> glc-D [periplasm] | several | - | - | -
ijo1366_T_ECOLI_1797_GLCt2pp | glc-D [periplasm] + H+ [periplasm] => D-Glucose [cytosol] + H+ [cytosol] | several | - | - | -
ijo1366_T_ECOLI_1799_GLCptspp | glc-D [periplasm] + Phosphoenolpyruvate [cytosol] => Pyruvate [cytosol] + D-glucose-6-phosphate [cytosol] | several | - | - | -
ijo1366_T_ECOLI_1565_GLCabcpp | H2O [cytosol] + ATP [cytosol] + glc-D [periplasm] => ADP [cytosol] + Phosphate [cytosol] + D-Glucose [cytosol] + H+ [cytosol] | several | - | - | -
ijo1366_T_ECOLI_1396_23CAMPtex | 23camp [extracellular space] <=> 23camp [periplasm] | several | - | - | -
ijo1366_T_ECOLI_1822_GLYC2Ptex | glyc2p [extracellular space] <=> glyc2p [periplasm] | several | - | - | -
Sn-Glycerol 2-phosphate transport via ABC system (periplasm) | H2O [cytosol] + ATP [cytosol] + glyc2p [periplasm] => ADP [cytosol] + Phosphate [cytosol] + H+ [cytosol] + Glycerol 2-phosphate; C02979 [cytosol] | several | - | - | -
ijo1366_T_ECOLI_1434_3GMPtex | 3gmp [extracellular space] <=> 3gmp [periplasm] | several | - | - | -
ijo1366_T_ECOLI_1664_COBALT2tex | cobalt2 [extracellular space] <=> cobalt2 [periplasm] | several | - | - | -
ijo1366_T_ECOLI_1665_COBALT2tpp | cobalt2 [periplasm] => Co2+ [cytosol] | several | - | - | -
ijo1366_T_ECOLI_1539_COBALT2abcpp | H2O [cytosol] + ATP [cytosol] + Co2+ [cytosol] => ADP [cytosol] + Phosphate [cytosol] + H+ [cytosol] + cobalt2 [periplasm] | several | - | - | -
ijo1366_T_ECOLI_1663_COBALT2t3pp | H+ [periplasm] + Co2+ [cytosol] => H+ [cytosol] + cobalt2 [periplasm] | several | - | - | -
ijo1366_T_ECOLI_1381_12DGR120tipp | 12dgr120 [periplasm] => 1,2-Diacyl-sn-glycerol (didodecanoyl, n-C12:0) [cytosol] | several | - | - | -
ijo1366_T_ECOLI_1807_GLNtex | gln-L [extracellular space] <=> gln-L [periplasm] | several | - | - | -
ijo1366_T_ECOLI_1566_GLNabcpp | H2O [cytosol] + ATP [cytosol] + gln-L [periplasm] => ADP [cytosol] + Phosphate [cytosol] + L-Glutamine [cytosol] + H+ [cytosol] | several | - | - | -
ijo1366_T_ECOLI_1402_26DAHtex | 26dap-M [extracellular space] <=> 26dap-M [periplasm] | several | - | - | -
ijo1366_T_ECOLI_1403_DAPabcpp | H2O [cytosol] + ATP [cytosol] + 26dap-M [periplasm] => ADP [cytosol] + Phosphate [cytosol] + H+ [cytosol] + 26dap-M [cytosol] | several | - | - | -
ijo1366_T_ECOLI_1619_PGP140abcpp | H2O [cytosol] + ATP [cytosol] + Phosphatidylglycerophosphate (ditetradecanoyl, n-C14:0) [cytosol] => ADP [cytosol] + Phosphate [cytosol] + H+ [cytosol] + pgp140 [periplasm] | several | - | - | -
ijo1366_ECOLI_2062_ECAtpp_nottransport | Undecaprenyl-diphospho N-acetylglucosamine-N-acetylmannosaminuronate-N-acetamido-4,6-dideoxy-D-galactose [cytosol] => unagamuf [periplasm] | several | - | - | -
ijo1366_T_ECOLI_2000_PEAMNtex | peamn [extracellular space] <=> peamn [periplasm] | several | - | - | -
ijo1366_T_ECOLI_2019_R5Ptex | r5p [extracellular space] <=> r5p [periplasm] | several | - | - | -
ijo1366_T_ECOLI_1921_Ktex | k [extracellular space] <=> k [periplasm] | several | - | - | -
ijo1366_T_ECOLI_1849_Kt2pp | H+ [periplasm] + k [periplasm] => H+ [cytosol] + K+ [cytosol] | several | - | - | -
ijo1366_T_ECOLI_1576_Kabcpp | H2O [cytosol] + ATP [cytosol] + k [periplasm] => ADP [cytosol] + Phosphate [cytosol] + H+ [cytosol] + K+ [cytosol] | several | - | - | -
ijo1366_T_ECOLI_2061_UMPtex | ump [extracellular space] <=> ump [periplasm] | several | - | - | -
ijo1366_T_ECOLI_1915_IMPtex | imp [extracellular space] <=> imp [periplasm] | several | - | - | -
ijo1366_T_ECOLI_1962_MOBDtex | mobd [extracellular space] <=> mobd [periplasm] | several | - | - | -
ijo1366_T_ECOLI_1592_MOBDabcpp | H2O [cytosol] + ATP [cytosol] + mobd [periplasm] => ADP [cytosol] + Phosphate [cytosol] + H+ [cytosol] + Molybdate [cytosol] | several | - | - | -
ijo1366_T_ECOLI_1412_2AGPG140tipp | 2agpg140 [periplasm] => 2-Acyl-sn-glycero-3-phosphoglycerol (n-C14:0) [cytosol] | several | - | - | -
ijo1366_T_ECOLI_1951_METtex | met-L [extracellular space] <=> met-L [periplasm] | several | - | - | -
ijo1366_T_ECOLI_1588_METabcpp | H2O [cytosol] + ATP [cytosol] + met-L [periplasm] => ADP [cytosol] + Phosphate [cytosol] + L-Methionine [cytosol] + H+ [cytosol] | several | - | - | -
ijo1366_T_ECOLI_2063_URAtex | ura [extracellular space] <=> ura [periplasm] | several | - | - | -
ijo1366_T_ECOLI_1888_URAt2rpp | H+ [periplasm] + ura [periplasm] <=> H+ [cytosol] + ura [cytosol] | several | - | - | -
ijo1366_T_ECOLI_1887_URAt2pp | H+ [periplasm] + ura [periplasm] => H+ [cytosol] + ura [cytosol] | several | - | - | -
ijo1366_T_ECOLI_1917_INSTtex | inost [extracellular space] <=> inost [periplasm] | several | - | - | -
T_ECOLI_1659_CLtex | Chloride [extracellular space] <=> C00115 [periplasm] | several | - | - | -
T_ECOLI_1358_CLt3_2pp | H+ [cytosol] + 2 C00115 [periplasm] => H+ [periplasm] + 2 C00115 [cytosol] | several | - | - | -
ijo1366_T_ECOLI_1432_3AMPtex | 3amp [extracellular space] <=> 3amp [periplasm] | several | - | - | -
ijo1366_T_ECOLI_1902_H2O2tex | h2o2 [extracellular space] <=> h2o2 [periplasm] | several | - | - | -
ijo1366_T_ECOLI_1388_12PPDRtex | 12ppd-R [extracellular space] <=> 12ppd-R [periplasm] | several | - | - | -
ijo1366_T_ECOLI_1389_12PPDRtpp | 12ppd-R [periplasm] <=> 12ppd-R [cytosol] | several | - | - | -
ijo1366_T_ECOLI_1613_PG141abcpp | H2O [cytosol] + ATP [cytosol] + Phosphatidylglycerol (ditetradec-7-enoyl, n-C14:1) [cytosol] => ADP [cytosol] + Phosphate [cytosol] + H+ [cytosol] + pg141 [periplasm] | several | - | - | -
ijo1366_T_ECOLI_1770_G3PGtex | g3pg [extracellular space] <=> g3pg [periplasm] | several | - | - | -
ijo1366_T_ECOLI_1561_G3PGabcpp | H2O [cytosol] + ATP [cytosol] + g3pg [periplasm] => ADP [cytosol] + Phosphate [cytosol] + H+ [cytosol] + Glycerophosphoglycerol [cytosol] | several | - | - | -
T_ECOLI_1049_DM_HMFURN | 4-hydroxy-5-methyl-3(2H)-furanone [cytosol] => 4-hydroxy-5-methyl-3(2H)-furanone [extracellular space] | several | - | - | -
ijo1366_T_ECOLI_1602_PA180abcpp | H2O [cytosol] + ATP [cytosol] + 1,2-dioctadecanoyl-sn-glycerol 3-phosphate [cytosol] => ADP [cytosol] + Phosphate [cytosol] + H+ [cytosol] + pa180 [periplasm] | several | - | - | -
ijo1366_T_ECOLI_1974_NACtex | nac [extracellular space] <=> nac [periplasm] | several | - | - | -
ijo1366_T_ECOLI_1975_NACtpp | nac [periplasm] => Niacin [cytosol] | several | - | - | -
ijo1366_T_ECOLI_2030_SPMDtex | spmd [extracellular space] <=> spmd [periplasm] | several | - | - | -
ijo1366_T_ECOLI_1632_SPMDabcpp | H2O [cytosol] + ATP [cytosol] + spmd [periplasm] => ADP [cytosol] + Phosphate [cytosol] + H+ [cytosol] + Spermidine [cytosol] | several | - | - | -
Spermidine transport out via proton antiport (periplasm) | H+ [periplasm] + Spermidine [cytosol] => H+ [cytosol] + spmd [periplasm] | several | - | - | -
ijo1366_T_ECOLI_2051_TYMtex | tym [extracellular space] <=> tym [periplasm] | several | - | - | -
ijo1366_T_ECOLI_1667_CPGNUtpp | H+ [periplasm] + cpgn-un [cytosol] => H+ [cytosol] + cpgn-un [periplasm] | several | - | - | -
ijo1366_T_ECOLI_1668_CPGNUtex | H+ [periplasm] + cpgn-un [periplasm] => H+ [cytosol] + cpgn-un [extracellular space] | several | - | - | -
ijo1366_T_ECOLI_1696_DCYTtex | dcyt [extracellular space] <=> dcyt [periplasm] | several | - | - | -
ijo1366_T_ECOLI_1697_DCYTt2pp | H+ [periplasm] + dcyt [periplasm] => H+ [cytosol] + Deoxycytidine [cytosol] | several | - | - | -
ijo1366_T_ECOLI_1383_12DGR141tipp | 12dgr141 [periplasm] => 1,2-Diacyl-sn-glycerol (ditetradec-7-enoyl, n-C14:1) [cytosol] | several | - | - | -
ijo1366_T_ECOLI_2011_PPPNtex | pppn [extracellular space] <=> Phenylpropanoate [periplasm] | several | - | - | -
ijo1366_T_ECOLI_1870_PPPNt2rpp | H+ [periplasm] + Phenylpropanoate [periplasm] <=> H+ [cytosol] + Phenylpropanoate [cytosol] | several | - | - | -
ijo1366_T_ECOLI_1791_GAMAN6Ptex | gam6p [extracellular space] <=> gam6p [periplasm] | several | - | - | -
ijo1366_T_ECOLI_1792_GAM6Pt6_2pp | 2 Phosphate [cytosol] + gam6p [periplasm] => 2 Phosphate [periplasm] + gam6p [cytosol] | several | - | - | -
ijo1366_T_ECOLI_1646_CA2t3pp | Ca2+ [cytosol] + H+ [periplasm] => ca2 [periplasm] + H+ [cytosol] | several | - | - | -
ijo1366_T_ECOLI_1738_FE3DHBZStonex | H+ [periplasm] + fe3dhbzs [extracellular space] => H+ [cytosol] + fe3dhbzs [periplasm] | several | - | - | -
ijo1366_T_ECOLI_1554_FE3DHBZSabcpp | H2O [cytosol] + ATP [cytosol] + fe3dhbzs [periplasm] => ADP [cytosol] + Phosphate [cytosol] + H+ [cytosol] + fe3dhbzs [cytosol] | several | - | - | -
ijo1366_T_ECOLI_1956_MINOHPtexi | minohp [extracellular space] => minohp [periplasm] | several | - | - | -
ijo1366_T_ECOLI_2049_TTDCEAtexi | ttdcea [extracellular space] => ttdcea [periplasm] | several | - | - | -
ijo1366_ECOLI_1538_FACOAL141t2pp_nottransport | ATP [cytosol] + CoA [cytosol] + H+ [periplasm] + ttdcea [periplasm] => PPi [cytosol] + AMP [cytosol] + H+ [cytosol] + Tetradecenoyl-CoA (n-C14:1CoA) [cytosol] | several | - | - | -
ijo1366_T_ECOLI_2024_SERtex | ser-L [extracellular space] <=> ser-L [periplasm] | several | - | - | -
ijo1366_T_ECOLI_1795_GLCtexi | glc-D [extracellular space] => glc-D [periplasm] | several | - | - | -
ijo1366_T_ECOLI_2048_TTDCAtexi | ttdca [extracellular space] => ttdca [periplasm] | several | - | - | -
ijo1366_ECOLI_1537_FACOAL140t2pp_nottransport | ATP [cytosol] + CoA [cytosol] + H+ [periplasm] + ttdca [periplasm] => PPi [cytosol] + AMP [cytosol] + H+ [cytosol] + tdcoa [cytosol] | several | - | - | -
ijo1366_T_ECOLI_1695_DCMPtex | dcmp [extracellular space] <=> dcmp [periplasm] | several | - | - | -
ijo1366_T_ECOLI_1624_PGP181abcpp | H2O [cytosol] + ATP [cytosol] + Phosphatidylglycerophosphate (dioctadec-11-enoyl, n-C18:1) [cytosol] => ADP [cytosol] + Phosphate [cytosol] + H+ [cytosol] + pgp181 [periplasm] | several | - | - | -
ijo1366_T_ECOLI_1949_MELIBtex | melib [extracellular space] <=> melib [periplasm] | several | - | - | -
ijo1366_T_ECOLI_1859_MELIBt2pp | H+ [periplasm] + melib [periplasm] => H+ [cytosol] + melib [cytosol] | several | - | - | -
ijo1366_T_ECOLI_1858_MELIBt3ipp | H+ [periplasm] + melib [cytosol] => H+ [cytosol] + melib [periplasm] | several | - | - | -
ijo1366_T_ECOLI_1607_PE160abcpp | H2O [cytosol] + ATP [cytosol] + Phosphatidylethanolamine (dihexadecanoyl, n-C16:0) [cytosol] => ADP [cytosol] + Phosphate [cytosol] + H+ [cytosol] + pe160 [periplasm] | several | - | - | -
ijo1366_T_ECOLI_1905_HDCAtexi | hdca [extracellular space] => hdca [periplasm] | several | - | - | -
ijo1366_ECOLI_1531_FACOAL160t2pp_nottransport | ATP [cytosol] + CoA [cytosol] + H+ [periplasm] + hdca [periplasm] => PPi [cytosol] + AMP [cytosol] + H+ [cytosol] + Palmitoyl-CoA [cytosol] | several | - | - | -
ijo1366_T_ECOLI_1920_ISETACtex | isetac [extracellular space] <=> isetac [periplasm] | several | - | - | -
ijo1366_T_ECOLI_1575_ISETACabcpp | H2O [cytosol] + ATP [cytosol] + isetac [periplasm] => ADP [cytosol] + Phosphate [cytosol] + H+ [cytosol] + isetac [cytosol] | several | - | - | -
ijo1366_T_ECOLI_1942_MALTTTRtexi | maltttr [extracellular space] => maltttr [periplasm] | several | - | - | -
ijo1366_T_ECOLI_1586_MALTTTRabcpp | H2O [cytosol] + ATP [cytosol] + maltttr [periplasm] => ADP [cytosol] + Phosphate [cytosol] + H+ [cytosol] + maltttr [cytosol] | several | - | - | -
T_ECOLI_1746_FEOXAMUtpp | H+ [periplasm] + feoxam-un [cytosol] => H+ [cytosol] + feoxam-un [periplasm] | several | - | - | -
T_ECOLI_1747_FEOXAMUtex | H+ [periplasm] + feoxam-un [periplasm] => H+ [cytosol] + feoxam-un [extracellular space] | several | - | - | -
Ferroxamine (minus Fe3) secretion (to extracellular) | H+ [periplasm] + feoxam-un [periplasm] => H+ [cytosol] + feoxam-un [extracellular space] | several | - | - | -
ijo1366_T_ECOLI_1995_OCTAtex | octanoate [extracellular space] <=> octa [periplasm] | several | - | - | -
ijo1366_ECOLI_1536_FACOAL80t2pp_nottransport | ATP [cytosol] + CoA [cytosol] + H+ [periplasm] + octa [periplasm] => PPi [cytosol] + AMP [cytosol] + H+ [cytosol] + occoa [cytosol] | several | - | - | -
ijo1366_T_ECOLI_1494_AMPtex | amp [extracellular space] <=> amp [periplasm] | several | - | - | -
ijo1366_T_ECOLI_1717_DURItex | duri [extracellular space] <=> duri [periplasm] | several | - | - | -
ijo1366_T_ECOLI_1718_DURIt2pp | H+ [periplasm] + duri [periplasm] => H+ [cytosol] + Deoxyuridine [cytosol] | several | - | - | -
ijo1366_T_ECOLI_2020_RIBtex | rib-D [extracellular space] <=> rib-D [periplasm] | several | - | - | -
ijo1366_T_ECOLI_1630_RIBabcpp | H2O [cytosol] + ATP [cytosol] + rib-D [periplasm] => ADP [cytosol] + Phosphate [cytosol] + H+ [cytosol] + rib-D [cytosol] | several | - | - | -
ijo1366_T_ECOLI_1370_THD2pp | NADH [cytosol] + NADP [cytosol] + 2 H+ [periplasm] => NAD [cytosol] + NADPH [cytosol] + 2 H+ [cytosol] | several | - | - | -
ijo1366_T_ECOLI_1480_BALAtex | ala-B [extracellular space] <=> ala-B [periplasm] | several | - | - | -
ijo1366_T_ECOLI_1481_BALAt2pp | H+ [periplasm] + ala-B [periplasm] => H+ [cytosol] + ala-B [cytosol] | several | - | - | -
ijo1366_T_ECOLI_2058_UDPGALtex | udpgal [extracellular space] <=> udpgal [periplasm] | several | - | - | -
ijo1366_T_ECOLI_1444_5DGLCNtex | 5dglcn [extracellular space] <=> 5dglcn [periplasm] | several | - | - | -

Subsystem: Transport